Tyrosine metabolism in Rothia dentocariosa
Subsystem of 2047.689 (emmamglass/Bacterial_Pathogens_GENRE_Database), a genome-scale metabolic model of Rothia dentocariosa. It holds 5 reactions and 9 genes.
The model file names no subsystems; reactions are grouped by the subsystem or pathway that their identifiers have in BiGG, VMH, KEGG or MetaCyc, so a group may be only a fragment of its pathway.
Gene identifiers with a prefix, such as sti:Sthe_2803, appear to be sequence matches in KEGG and can belong to other species.

1. 5-Oxopent-3-ene-1,2,5-tricarboxylate carboxy-lyase (rxn03041_c), EC 4.1.1.68
   5-Carboxy-2-oxohept-3-enedioate + H+ → 2-Hydroxyhepta-2,4-dienedioate + CO2  (cytosol)
   Genes: sti:Sthe_2803

2. rxn02885 (rxn02885_c), EC 5.3.2.M1, 5.3.3.-
   2-Oxohept-3-enedioate ⇌ 2-Hydroxyhepta-2,4-dienedioate  (cytosol)
   Genes: sti:Sthe_2803

3. 3,4-Dihydroxy-L-Phenylalanine:Oxygen 4,5-Oxidoreductase (Recyclizing) (rxn01494_c), EC 1.13.11.-, 1.13.11.29
   L-Dopa + O2 → 4-(L-Alanin-3-yl)-2-hydroxy-cis,cis-muconate 6-semialdehyde + H+  (cytosol)
   Genes: mtv:RVBD_0781

4. 3,4-Dihydroxyphenylglycolaldehyde Reductase (rxn38318_c), EC 1.1.1.1
   3,4-Dihydroxymandelaldehyde + NADH + H+ ⇌ 3,4-Dihydroxyphenylethyleneglycol + NAD  (cytosol)
   Genes: efq:DR75_2149 or ret:RHE_CH00460 or blo:BL1090 or rdn:HMPREF0733_11029 or lfu:HR49_11570 or std:SPPN_10495

5. 3-Fumarylpyruvate Fumarylhydrolase (rxn00801_c), EC 3.7.1.-, 3.7.1.20, 3.7.1.5
   3-Fumarylpyruvate + H2O → Pyruvate + H+ + Fumarate  (cytosol)
   Genes: rdn:HMPREF0733_12040

Genes: sti:Sthe_2803, mtv:RVBD_0781, efq:DR75_2149, ret:RHE_CH00460, blo:BL1090, rdn:HMPREF0733_11029, lfu:HR49_11570, std:SPPN_10495, rdn:HMPREF0733_12040